Organism: Homo sapiens
Category: Metabolite Pathway / Metabolic

Summary:
A triglyceride (TG, triacylglycerol, TAG, or triacylglyceride) is an ester derived from glycerol and three fatty acids. Triglycerides are the main constituents of body fat in humans and other animals, as well as vegetable fat. They are also present in the blood to enable the bidirectional transference of adipose fat and blood glucose from the liver, and are a major component of human skin oils. (Wikipedia) De novo biosynthesis of triglycerides is also known as the phosphatidic acid pathway, and it is mainly associated with the liver and adipose tissue. All membrane-localized enzymes are coloured dark green in the image. First, dihydroxyacetone phosphate (or glycerone phosphate) from glycolysis is used by the cytosolic enzyme glycerol-3-phosphate dehydrogenase [NAD(+)] to synthesize sn-glycerol 3-phosphate. Second, the mitochondrial outer membrane enzyme glycerol-3-phosphate acyltransferase esterifies an acyl-group to the sn-1 position of sn-glycerol 3-phosphate to form 1-acyl-sn-glycerol 3-phosphate (lysophosphatidic acid or LPA). The next three steps are localized to the endoplasmic reticulum membrane. The enzyme 1-acyl-sn-glycerol-3-phosphate acyltransferase converts LPA into phosphatidic acid (1,2-diacyl-sn-glycerol 3-phosphate) by esterifying an acyl-group to the sn-2 position of the glycerol backbone. Next, magnesium-dependent phosphatidate phosphatase catalyzes the conversion of phosphatidic acid into diacylglycerol. Last, the enzyme diacylglycerol O-acyltransferase synthesizes triacylglycerol from diacylglycerol and a fatty acyl-CoA.

Steps:
1. NADH + Dihydroxyacetone phosphate + Hydrogen Ion => NAD + Glycerol 3-phosphate; enzyme: Glycerol-3-phosphate dehydrogenase [NAD(+)], cytoplasmic (GPD1)
2. Heneicosanoyl-CoA + Glycerol 3-phosphate => Coenzyme A + LPA(21:0/0:0); enzyme: Glycerol-3-phosphate acyltransferase 1, mitochondrial (GPAM)
3. LPA(21:0/0:0) + Tridecanoyl-CoA => Coenzyme A + PA(21:0/13:0); enzyme: 1-acyl-sn-glycerol-3-phosphate acyltransferase alpha (AGPAT1)
4. Water + PA(21:0/13:0) => Phosphate + DG(21:0/13:0/0:0); enzyme: Phosphatidate phosphatase LPIN1 (LPIN1)
5. Isoeicosanoyl-CoA + DG(21:0/13:0/0:0) => Coenzyme A + TG(21:0/13:0/i-20:0); enzyme: Diacylglycerol O-acyltransferase 1 (DGAT1)

Linked pathways:
Glycolysis via Dihydroxyacetone phosphate

Proteins:
Glycerol-3-phosphate acyltransferase 1, mitochondrial (GPAM, Q9HCL2); Glycerol-3-phosphate dehydrogenase [NAD(+)], cytoplasmic (GPD1, P21695); 1-acyl-sn-glycerol-3-phosphate acyltransferase alpha (AGPAT1, Q99943); Diacylglycerol O-acyltransferase 1 (DGAT1, O75907); Phosphatidate phosphatase LPIN1 (LPIN1, Q14693)

Metabolites:
Coenzyme A; DG(21:0/13:0/0:0); Dihydroxyacetone phosphate; Glycerol 3-phosphate; Heneicosanoyl-CoA; Hydrogen Ion; Isoeicosanoyl-CoA; LPA(21:0/0:0); NAD; NADH; PA(21:0/13:0); Phosphate; TG(21:0/13:0/i-20:0); Tridecanoyl-CoA; Water

References:
PMID 18238778, PMID 21873652, PMID 16214399, PMID 8944226, PMID 24549054, PMID 7772607, PMID 14702039, PMID 17974005

Pathway: De Novo Triacylglycerol Biosynthesis TG(21:0/13:0/i-20:0) (SMP0035344, PW036246)